A KEGG organism pathway
Organism: Vibrio crassostreae (Prokaryotes > Bacteria > other Gammaproteobacteria > Vibrio) (part 3 of 9)
Derived from the reference map by orthology, which does not show that the pathway is active here.

Reaction sequence 16
(5) 2-Polyprenyl-6-hydroxyphenol <=> 2-Polyprenyl-6-methoxyphenol. 2-Polyprenyl-6-hydroxyphenol + S-Adenosyl-L-methionine <=> 2-Polyprenyl-6-methoxyphenol + S-Adenosyl-L-homocysteine (R08769, EC 2.1.1.222). Catalysed by 2-polyprenyl-6-hydroxyphenyl methylase / 3-demethylubiquinone-9 3-methyltransferase: ubiG (IS519_00260).
(6) 2-Polyprenyl-6-methoxyphenol <=> 2-Methoxy-6-all-trans-polyprenyl-1,4-benzoquinol. 2-Polyprenyl-6-methoxyphenol + Oxygen <=> 2-Methoxy-6-all-trans-polyprenyl-1,4-benzoquinol + H2O (R12658, EC 1.14.13.-). Catalysed by 2-octaprenyl-6-methoxyphenol hydroxylase: ubiH (IS519_12895).
(7) 2-Methoxy-6-all-trans-polyprenyl-1,4-benzoquinol <=> 5-Methoxy-2-methyl-3-(all-trans-polyprenyl)benzene-1,4-diol. S-Adenosyl-L-methionine + 2-Methoxy-6-all-trans-polyprenyl-1,4-benzoquinol <=> S-Adenosyl-L-homocysteine + 5-Methoxy-2-methyl-3-(all-trans-polyprenyl)benzene-1,4-diol (R09737, EC 2.1.1.201). Catalysed by demethylmenaquinone methyltransferase / 2-methoxy-6-polyprenyl-1,4-benzoquinol methylase: ubiE.
(8) 5-Methoxy-2-methyl-3-(all-trans-polyprenyl)benzene-1,4-diol <=> 3-Demethylubiquinol. 5-Methoxy-2-methyl-3-(all-trans-polyprenyl)benzene-1,4-diol + Reduced acceptor + Oxygen <=> 3-Demethylubiquinol + Acceptor + H2O (R12067, EC 1.14.99.60). Catalysed by 3-demethoxyubiquinol 3-hydroxylase: IS519_06645.
(9) 3-Demethylubiquinol <=> Ubiquinol. S-Adenosyl-L-methionine + 3-Demethylubiquinol <=> S-Adenosyl-L-homocysteine + Ubiquinol (R12657, EC 2.1.1.64). Catalysed by 2-polyprenyl-6-hydroxyphenyl methylase / 3-demethylubiquinone-9 3-methyltransferase: ubiG.

Reaction sequence 17 (genes listed for only part of it)
(1) Sulfur-carrier protein <=> Adenylyl-[sulfur-carrier protein]. Sulfur-carrier protein + ATP <=> Adenylyl-[sulfur-carrier protein] + Diphosphate (R07459, EC 2.7.7.73). Catalysed by sulfur carrier protein ThiS adenylyltransferase: IS519_10645.
(2) Adenylyl-[sulfur-carrier protein] <=> Thiocarboxy-[sulfur-carrier protein]. [Enzyme]-S-sulfanylcysteine + Adenylyl-[sulfur-carrier protein] + Reduced acceptor <=> AMP + Thiocarboxy-[sulfur-carrier protein] + [Enzyme]-cysteine + Acceptor (R07461, EC 2.8.1.4). Catalysed by tRNA uracil 4-sulfurtransferase: thiI (IS519_14230).
(3) New starting compound: L-Tyrosine <=> Iminoglycine. L-Tyrosine + S-Adenosyl-L-methionine + Reduced acceptor <=> Iminoglycine + 4-Cresol + 5'-Deoxyadenosine + L-Methionine + Acceptor (R10246, EC 4.1.99.19). Catalysed by 2-iminoacetate synthase: thiH (IS519_10660).
(4) 1-Deoxy-D-xylulose 5-phosphate + Iminoglycine + Thiocarboxy-[sulfur-carrier protein] <=> 2-[(2R,5Z)-2-Carboxy-4-methylthiazol-5(2H)-ylidene]ethyl phosphate. 1-Deoxy-D-xylulose 5-phosphate + Iminoglycine + Thiocarboxy-[sulfur-carrier protein] <=> 2-[(2R,5Z)-2-Carboxy-4-methylthiazol-5(2H)-ylidene]ethyl phosphate + Sulfur-carrier protein + 2 H2O (R10247, EC 2.8.1.10). Catalysed by thiazole synthase: IS519_10655.
(5) 2-[(2R,5Z)-2-Carboxy-4-methylthiazol-5(2H)-ylidene]ethyl phosphate <=> 2-(2-Carboxy-4-methylthiazol-5-yl)ethyl phosphate. Reaction R09977. No gene is listed for this step.
(6) New starting compound: Aminoimidazole ribotide <=> 4-Amino-2-methyl-5-(phosphooxymethyl)pyrimidine. Aminoimidazole ribotide + S-Adenosyl-L-methionine <=> 4-Amino-2-methyl-5-(phosphooxymethyl)pyrimidine + 5'-Deoxyadenosine + L-Methionine + Formate + CO (R03472, EC 4.1.99.17). Catalysed by phosphomethylpyrimidine synthase: thiC (IS519_10635).
(7) 4-Amino-2-methyl-5-(phosphooxymethyl)pyrimidine <=> 4-Amino-5-hydroxymethyl-2-methylpyrimidine diphosphate. ATP + 4-Amino-2-methyl-5-(phosphooxymethyl)pyrimidine <=> ADP + 4-Amino-5-hydroxymethyl-2-methylpyrimidine diphosphate (R04509, EC 2.7.4.7). Catalysed by hydroxymethylpyrimidine/phosphomethylpyrimidine kinase: thiD (IS519_19680).
(8) 4-Amino-5-hydroxymethyl-2-methylpyrimidine diphosphate + 2-(2-Carboxy-4-methylthiazol-5-yl)ethyl phosphate <=> Thiamin monophosphate. 4-Amino-5-hydroxymethyl-2-methylpyrimidine diphosphate + 2-(2-Carboxy-4-methylthiazol-5-yl)ethyl phosphate <=> Thiamin monophosphate + Diphosphate + CO2 (R10712, EC 2.5.1.3). Catalysed by thiamine-phosphate pyrophosphorylase: IS519_10640, thiE (IS519_19715).
(9) Thiamin monophosphate <=> Thiamin diphosphate. ATP + Thiamin monophosphate <=> ADP + Thiamin diphosphate (R00617, EC 2.7.4.16). Catalysed by thiamine-monophosphate kinase: thiL (IS519_14195).

Reaction sequence 18
(1) ADP <=> dADP. dADP + Thioredoxin disulfide + H2O <=> Thioredoxin + ADP (R02017, EC 1.17.4.1). Catalysed by ribonucleoside-diphosphate reductase alpha chain: nrdA (IS519_00255); ribonucleoside-diphosphate reductase beta chain: nrdB (IS519_00250).
(2) dADP <=> dATP. ATP + dADP <=> ADP + dATP (R01137, EC 2.7.4.6). Catalysed by nucleoside-diphosphate kinase: ndk (IS519_07390).
(3) New starting compound: GDP <=> dGDP. dGDP + Thioredoxin disulfide + H2O <=> GDP + Thioredoxin (R02019, EC 1.17.4.1). Catalysed by ribonucleoside-diphosphate reductase alpha chain: nrdA; ribonucleoside-diphosphate reductase beta chain: nrdB.
(4) dGDP <=> dGTP. ATP + dGDP <=> ADP + dGTP (R01857, EC 2.7.4.6). Catalysed by nucleoside-diphosphate kinase: ndk.
(5) New starting compound: CDP <=> dCDP. dCDP + Thioredoxin disulfide + H2O <=> Thioredoxin + CDP (R02024, EC 1.17.4.1). Catalysed by ribonucleoside-diphosphate reductase alpha chain: nrdA; ribonucleoside-diphosphate reductase beta chain: nrdB.
(6) dCDP <=> dCTP. ATP + dCDP <=> ADP + dCTP (R02326, EC 2.7.4.6). Catalysed by nucleoside-diphosphate kinase: ndk.
(7) New starting compound: UDP <=> dUDP. dUDP + Thioredoxin disulfide + H2O <=> Thioredoxin + UDP (R02018, EC 1.17.4.1). Catalysed by ribonucleoside-diphosphate reductase alpha chain: nrdA; ribonucleoside-diphosphate reductase beta chain: nrdB.
(8) dUDP <=> dUTP. ATP + dUDP <=> ADP + dUTP (R02331, EC 2.7.4.6). Catalysed by nucleoside-diphosphate kinase: ndk.

Reaction sequence 19
(1) Oxaloacetate <=> Phosphoenolpyruvate. ATP + Oxaloacetate <=> ADP + Phosphoenolpyruvate + CO2 (R00341, EC 4.1.1.49). Catalysed by phosphoenolpyruvate carboxykinase (ATP): pckA (IS519_09795).
(2) Phosphoenolpyruvate <=> 2-Phospho-D-glycerate. 2-Phospho-D-glycerate <=> Phosphoenolpyruvate + H2O (R00658, EC 4.2.1.11). Catalysed by enolase 1/2/3: eno (IS519_13015).
(3) 2-Phospho-D-glycerate <=> 3-Phospho-D-glycerate (R01518, EC 5.4.2.12). Catalysed by 2,3-bisphosphoglycerate-independent phosphoglycerate mutase: gpmM (IS519_09335).
(4) 3-Phospho-D-glycerate <=> 3-Phospho-D-glyceroyl phosphate. ATP + 3-Phospho-D-glycerate <=> ADP + 3-Phospho-D-glyceroyl phosphate (R01512, EC 2.7.2.3). Catalysed by phosphoglycerate kinase: IS519_12835.
(5) 3-Phospho-D-glyceroyl phosphate <=> D-Glyceraldehyde 3-phosphate. D-Glyceraldehyde 3-phosphate + Orthophosphate + NAD+ <=> 3-Phospho-D-glyceroyl phosphate + NADH + H+ (R01061, EC 1.2.1.12). Catalysed by glyceraldehyde 3-phosphate dehydrogenase (phosphorylating): gap (IS519_15360), IS519_23480.
(6) D-Glyceraldehyde 3-phosphate <=> Glycerone phosphate (R01015, EC 5.3.1.1). Catalysed by triosephosphate isomerase (TIM): tpiA (IS519_11605).
(7) Glycerone phosphate + D-Glyceraldehyde 3-phosphate <=> D-Fructose 1,6-bisphosphate. D-Fructose 1,6-bisphosphate <=> Glycerone phosphate + D-Glyceraldehyde 3-phosphate (R01068, EC 4.1.2.13). Catalysed by fructose-bisphosphate aldolase, class II: fbaA (IS519_12840), IS519_17495, IS519_24275.
(8) D-Fructose 1,6-bisphosphate <=> D-Fructose 6-phosphate. D-Fructose 1,6-bisphosphate + H2O <=> D-Fructose 6-phosphate + Orthophosphate (R00762, EC 3.1.3.11). Catalysed by fructose-1,6-bisphosphatase II: glpX (IS519_11630); fructose-1,6-bisphosphatase I: fbp (IS519_12260).

Reaction sequence 20
(1) Chorismate <=> 4-Hydroxybenzoate. Reaction R01302 (IS519_11035), as in step 1 of reaction sequence 16.
(2) 4-Hydroxybenzoate + all-trans-Polyprenyl diphosphate <=> 4-Hydroxy-3-polyprenylbenzoate. Reaction R05000 (ubiA), as in step 2 of reaction sequence 16.
(3) 4-Hydroxy-3-polyprenylbenzoate <=> 2-Polyprenylphenol. Reaction R04985 (ubiD, IS519_12270), as in step 3 of reaction sequence 16.
(4) 2-Polyprenylphenol <=> 2-Polyprenyl-6-hydroxyphenol. 2-Polyprenylphenol + Prephenate + Acceptor <=> 2-Polyprenyl-6-hydroxyphenol + Phenylpyruvate + CO2 + Reduced acceptor (R13439, EC 1.97.1.15). Catalysed by 2-(all-trans-polyprenyl)phenol 6-hydroxylase (prephenate) UbiU: IS519_13775; 2-(all-trans-polyprenyl)phenol 6-hydroxylase (prephenate) UbiV: IS519_13770.
(5) 2-Polyprenyl-6-hydroxyphenol <=> 2-Polyprenyl-6-methoxyphenol. Reaction R08769 (ubiG), as in step 5 of reaction sequence 16.
(6) 2-Polyprenyl-6-methoxyphenol <=> 2-Methoxy-6-all-trans-polyprenyl-1,4-benzoquinol. 2-Polyprenyl-6-methoxyphenol + Prephenate + Acceptor <=> 2-Methoxy-6-all-trans-polyprenyl-1,4-benzoquinol + Phenylpyruvate + CO2 + Reduced acceptor (R13440, EC 1.97.1.15). Catalysed by 2-(all-trans-polyprenyl)phenol 6-hydroxylase (prephenate) UbiU: IS519_13775; 2-(all-trans-polyprenyl)phenol 6-hydroxylase (prephenate) UbiV: IS519_13770.
(7) 2-Methoxy-6-all-trans-polyprenyl-1,4-benzoquinol <=> 5-Methoxy-2-methyl-3-(all-trans-polyprenyl)benzene-1,4-diol. Reaction R09737 (ubiE), as in step 7 of reaction sequence 16.
(8) 5-Methoxy-2-methyl-3-(all-trans-polyprenyl)benzene-1,4-diol <=> 3-Demethylubiquinol. 5-Methoxy-2-methyl-3-(all-trans-polyprenyl)benzene-1,4-diol + Prephenate + Acceptor <=> 3-Demethylubiquinol + Phenylpyruvate + CO2 + Reduced acceptor (R13441, EC 1.97.1.15). Catalysed by 2-(all-trans-polyprenyl)phenol 6-hydroxylase (prephenate) UbiU: IS519_13775; 2-(all-trans-polyprenyl)phenol 6-hydroxylase (prephenate) UbiV: IS519_13770.
(9) 3-Demethylubiquinol <=> Ubiquinol. Reaction R12657 (ubiG), as in step 9 of reaction sequence 16.

Reaction sequence 21
(1) Oxaloacetate + Propanoyl-CoA <=> 2-Methylcitrate. 2-Methylcitrate + CoA <=> Propanoyl-CoA + Oxaloacetate + H2O (R00931, EC 2.3.3.5). Catalysed by 2-methylcitrate synthase: prpC.
(2) 2-Methylcitrate <=> 2-Methyl-trans-aconitate. 2-Methylcitrate <=> 2-Methyl-trans-aconitate + H2O (R11263, EC 4.2.1.117). Catalysed by 2-methylcitrate dehydratase (2-methyl-trans-aconitate forming): acnD (IS519_01300).
(3) 2-Methyl-trans-aconitate <=> (Z)-But-2-ene-1,2,3-tricarboxylate (R11264, EC 5.3.3.-). Catalysed by 2-methylaconitate isomerase: prpF (IS519_01305).
(4) (Z)-But-2-ene-1,2,3-tricarboxylate <=> (2S,3R)-3-Hydroxybutane-1,2,3-tricarboxylate. (2S,3R)-3-Hydroxybutane-1,2,3-tricarboxylate <=> (Z)-But-2-ene-1,2,3-tricarboxylate + H2O (R04425, EC 4.2.1.99). Catalysed by aconitate hydratase 2 / 2-methylisocitrate dehydratase: acnB.
(5) (2S,3R)-3-Hydroxybutane-1,2,3-tricarboxylate <=> Succinate. (2S,3R)-3-Hydroxybutane-1,2,3-tricarboxylate <=> Pyruvate + Succinate (R00409, EC 4.1.3.30). Catalysed by isocitrate/methylisocitrate lyase: IS519_18900; methylisocitrate lyase: prpB (IS519_01290).
(6) Succinate <=> Fumarate. Reaction R02164 (sdhA, IS519_15020, sdhC, sdhD, frdA, IS519_09165, frdC, frdD), as in step 8 of reaction sequence 6.
(7) Fumarate <=> (S)-Malate. Reaction R01082 (IS519_03905, IS519_11485, IS519_16715), as in step 9 of reaction sequence 6.
(8) (S)-Malate <=> Oxaloacetate. Reaction R00342 (mdh), as in step 10 of reaction sequence 6.

Reaction sequence 22
(1) Phosphoenolpyruvate + D-Erythrose 4-phosphate <=> 2-Dehydro-3-deoxy-D-arabino-heptonate 7-phosphate. Phosphoenolpyruvate + D-Erythrose 4-phosphate + H2O <=> 2-Dehydro-3-deoxy-D-arabino-heptonate 7-phosphate + Orthophosphate (R01826, EC 2.5.1.54). Catalysed by 3-deoxy-7-phosphoheptulonate synthase: IS519_01505, IS519_07675, aroG (IS519_23325).
(2) 2-Dehydro-3-deoxy-D-arabino-heptonate 7-phosphate <=> 3-Dehydroquinate. 2-Dehydro-3-deoxy-D-arabino-heptonate 7-phosphate <=> 3-Dehydroquinate + Orthophosphate (R03083, EC 4.2.3.4). Catalysed by 3-dehydroquinate synthase: aroB (IS519_11800).
(3) 3-Dehydroquinate <=> 3-Dehydroshikimate. 3-Dehydroquinate <=> 3-Dehydroshikimate + H2O (R03084, EC 4.2.1.10). Catalysed by 3-dehydroquinate dehydratase II: aroQ (IS519_11455).
(4) 3-Dehydroshikimate <=> Shikimate. Shikimate + NADP+ <=> 3-Dehydroshikimate + NADPH + H+ (R02413, EC 1.1.1.25). Catalysed by shikimate dehydrogenase: aroE (IS519_10210).
(5) Shikimate <=> Shikimate 3-phosphate. ATP + Shikimate <=> ADP + Shikimate 3-phosphate (R02412, EC 2.7.1.71). Catalysed by shikimate kinase: aroK (IS519_11795).
(6) Shikimate 3-phosphate <=> 5-O-(1-Carboxyvinyl)-3-phosphoshikimate. Phosphoenolpyruvate + Shikimate 3-phosphate <=> Orthophosphate + 5-O-(1-Carboxyvinyl)-3-phosphoshikimate (R03460, EC 2.5.1.19). Catalysed by 3-phosphoshikimate 1-carboxyvinyltransferase: aroA (IS519_16075).
(7) 5-O-(1-Carboxyvinyl)-3-phosphoshikimate <=> Chorismate. 5-O-(1-Carboxyvinyl)-3-phosphoshikimate <=> Chorismate + Orthophosphate (R01714, EC 4.2.3.5). Catalysed by chorismate synthase: aroC (IS519_15195).

Reaction sequence 23
(1) D-Erythrose 4-phosphate <=> 4-Phospho-D-erythronate. D-Erythrose 4-phosphate + NAD+ + H2O <=> 4-Phospho-D-erythronate + NADH + H+ (R01825, EC 1.2.1.72). Catalysed by D-erythrose 4-phosphate dehydrogenase: epd (IS519_12830).
(2) 4-Phospho-D-erythronate <=> 2-Oxo-3-hydroxy-4-phosphobutanoate. 4-Phospho-D-erythronate + NAD+ <=> 2-Oxo-3-hydroxy-4-phosphobutanoate + NADH + H+ (R04210, EC 1.1.1.290). Catalysed by erythronate-4-phosphate dehydrogenase: IS519_15230.
(3) 2-Oxo-3-hydroxy-4-phosphobutanoate <=> O-Phospho-4-hydroxy-L-threonine. O-Phospho-4-hydroxy-L-threonine + 2-Oxoglutarate <=> 2-Oxo-3-hydroxy-4-phosphobutanoate + L-Glutamate (R05085, EC 2.6.1.52). Catalysed by phosphoserine aminotransferase: serC (IS519_04010).
(4) O-Phospho-4-hydroxy-L-threonine <=> 2-Amino-3-oxo-4-phosphonooxybutyrate. O-Phospho-4-hydroxy-L-threonine + NAD+ <=> 2-Amino-3-oxo-4-phosphonooxybutyrate + NADH + H+ (R05681, EC 1.1.1.262). Catalysed by 4-hydroxythreonine-4-phosphate dehydrogenase: pdxA (IS519_08460).
(5) 2-Amino-3-oxo-4-phosphonooxybutyrate <=> 3-Amino-2-oxopropyl phosphate. 2-Amino-3-oxo-4-phosphonooxybutyrate <=> 3-Amino-2-oxopropyl phosphate + CO2 (R07406, EC 1.1.1.262). Catalysed by 4-hydroxythreonine-4-phosphate dehydrogenase: pdxA.
(6) 3-Amino-2-oxopropyl phosphate <=> Pyridoxine phosphate. 3-Amino-2-oxopropyl phosphate + 1-Deoxy-D-xylulose 5-phosphate <=> Pyridoxine phosphate + Orthophosphate + 2 H2O (R05838, EC 2.6.99.2). Catalysed by pyridoxine 5-phosphate synthase: pdxJ (IS519_12980).
(7) Pyridoxine phosphate <=> Pyridoxal phosphate. Pyridoxine phosphate + Oxygen <=> Hydrogen peroxide + Pyridoxal phosphate (R00278, EC 1.4.3.5). Catalysed by pyridoxamine 5'-phosphate oxidase: pdxH (IS519_17250).

Reaction sequence 24
(1) D-Fructose 6-phosphate <=> D-Glucosamine 6-phosphate. L-Glutamine + D-Fructose 6-phosphate <=> L-Glutamate + D-Glucosamine 6-phosphate (R00768, EC 2.6.1.16). Catalysed by glutamine---fructose-6-phosphate transaminase (isomerizing): glmS (IS519_08345).
(2) D-Glucosamine 6-phosphate <=> alpha-D-Glucosamine 1-phosphate. alpha-D-Glucosamine 1-phosphate <=> D-Glucosamine 6-phosphate (R02060, EC 5.4.2.10). Catalysed by phosphoglucosamine mutase: glmM (IS519_13700).
(3) alpha-D-Glucosamine 1-phosphate <=> N-Acetyl-alpha-D-glucosamine 1-phosphate. Acetyl-CoA + alpha-D-Glucosamine 1-phosphate <=> CoA + N-Acetyl-alpha-D-glucosamine 1-phosphate (R05332, EC 2.3.1.157). Catalysed by bifunctional UDP-N-acetylglucosamine pyrophosphorylase / glucosamine-1-phosphate N-acetyltransferase: glmU (IS519_10365).
(4) N-Acetyl-alpha-D-glucosamine 1-phosphate <=> UDP-N-acetyl-alpha-D-glucosamine. UTP + N-Acetyl-alpha-D-glucosamine 1-phosphate <=> Diphosphate + UDP-N-acetyl-alpha-D-glucosamine (R00416, EC 2.7.7.23). Catalysed by bifunctional UDP-N-acetylglucosamine pyrophosphorylase / glucosamine-1-phosphate N-acetyltransferase: glmU.
(5) UDP-N-acetyl-alpha-D-glucosamine <=> UDP-N-acetyl-3-(1-carboxyvinyl)-D-glucosamine. Phosphoenolpyruvate + UDP-N-acetyl-alpha-D-glucosamine <=> UDP-N-acetyl-3-(1-carboxyvinyl)-D-glucosamine + Orthophosphate (R00660, EC 2.5.1.7). Catalysed by UDP-N-acetylglucosamine 1-carboxyvinyltransferase: murA (IS519_12390).
(6) UDP-N-acetyl-3-(1-carboxyvinyl)-D-glucosamine <=> UDP-N-acetylmuramate. UDP-N-acetylmuramate + NAD+ <=> UDP-N-acetyl-3-(1-carboxyvinyl)-D-glucosamine + NADH + H+ (R03191, EC 1.3.1.98). Catalysed by UDP-N-acetylmuramate dehydrogenase: murB (IS519_11290). Alternatively: UDP-N-acetylmuramate + NADP+ <=> UDP-N-acetyl-3-(1-carboxyvinyl)-D-glucosamine + NADPH + H+ (R03192, EC 1.3.1.98). Catalysed by UDP-N-acetylmuramate dehydrogenase: murB.

Reaction sequence 25
(1) Chorismate <=> Anthranilate. Chorismate + Ammonia <=> Anthranilate + Pyruvate + H2O (R00985, EC 4.1.3.27). Catalysed by anthranilate synthase component I: IS519_00105; anthranilate synthase component II: IS519_00100. Alternatively: Chorismate + L-Glutamine <=> Anthranilate + Pyruvate + L-Glutamate (R00986, EC 4.1.3.27). Catalysed by anthranilate synthase component I: IS519_00105; anthranilate synthase component II: IS519_00100.
(2) Anthranilate <=> N-(5-Phospho-D-ribosyl)anthranilate. N-(5-Phospho-D-ribosyl)anthranilate + Diphosphate <=> Anthranilate + 5-Phospho-alpha-D-ribose 1-diphosphate (R01073, EC 2.4.2.18). Catalysed by anthranilate phosphoribosyltransferase: trpD (IS519_00095).
(3) N-(5-Phospho-D-ribosyl)anthranilate <=> 1-(2-Carboxyphenylamino)-1-deoxy-D-ribulose 5-phosphate (R03509, EC 5.3.1.24). Catalysed by indole-3-glycerol phosphate synthase / phosphoribosylanthranilate isomerase: trpCF (IS519_00090).
(4) 1-(2-Carboxyphenylamino)-1-deoxy-D-ribulose 5-phosphate <=> Indoleglycerol phosphate. 1-(2-Carboxyphenylamino)-1-deoxy-D-ribulose 5-phosphate <=> Indoleglycerol phosphate + CO2 + H2O (R03508, EC 4.1.1.48). Catalysed by indole-3-glycerol phosphate synthase / phosphoribosylanthranilate isomerase: trpCF.
(5) Indoleglycerol phosphate <=> L-Tryptophan. L-Serine + Indoleglycerol phosphate <=> L-Tryptophan + D-Glyceraldehyde 3-phosphate + H2O (R02722, EC 4.2.1.20). Catalysed by tryptophan synthase alpha chain: trpA (IS519_00080); tryptophan synthase beta chain: trpB (IS519_00085).

Reaction sequence 26
(1) L-Glutamine <=> Carbamoyl phosphate. 2 ATP + L-Glutamine + HCO3- + H2O <=> 2 ADP + Orthophosphate + L-Glutamate + Carbamoyl phosphate (R00575, EC 6.3.5.5). Catalysed by carbamoyl-phosphate synthase large subunit: carB (IS519_08015); carbamoyl-phosphate synthase small subunit: carA (IS519_08020).
(2) Carbamoyl phosphate <=> N-Carbamoyl-L-aspartate. Carbamoyl phosphate + L-Aspartate <=> Orthophosphate + N-Carbamoyl-L-aspartate (R01397, EC 2.1.3.2). Catalysed by aspartate carbamoyltransferase catalytic subunit: pyrB (IS519_11530), pyrB (IS519_12410); aspartate carbamoyltransferase regulatory subunit: IS519_11525, IS519_12405.
(3) N-Carbamoyl-L-aspartate <=> (S)-Dihydroorotate. (S)-Dihydroorotate + H2O <=> N-Carbamoyl-L-aspartate (R01993, EC 3.5.2.3). Catalysed by dihydroorotase: pyrC (IS519_19005).
(4) (S)-Dihydroorotate <=> Orotate. (S)-Dihydroorotate + Quinone <=> Orotate + Hydroquinone (R01868, EC 1.3.5.2). Catalysed by dihydroorotate dehydrogenase: pyrD (IS519_01585).
(5) Orotate + 5-Phospho-alpha-D-ribose 1-diphosphate <=> Orotidine 5'-phosphate. Orotidine 5'-phosphate + Diphosphate <=> Orotate + 5-Phospho-alpha-D-ribose 1-diphosphate (R01870, EC 2.4.2.10). Catalysed by orotate phosphoribosyltransferase: pyrE (IS519_09625).
(6) Orotidine 5'-phosphate <=> UMP. Orotidine 5'-phosphate <=> UMP + CO2 (R00965, EC 4.1.1.23). Catalysed by orotidine-5'-phosphate decarboxylase: pyrF (IS519_04900).

Reaction sequence 27
(1) Acetyl-CoA + Oxaloacetate <=> Citrate. Reaction R00351 (IS519_15000, prpC), as in step 1 of reaction sequence 6.
(2) Citrate <=> cis-Aconitate. Reaction R01325 (acnB), as in step 2 of reaction sequence 6.
(3) cis-Aconitate <=> Isocitrate. Reaction R01900 (acnB), as in step 2 of reaction sequence 6.
(4) Isocitrate <=> Glyoxylate. Isocitrate <=> Succinate + Glyoxylate (R00479, EC 4.1.3.1). Catalysed by isocitrate/methylisocitrate lyase: IS519_18900.
(5) Acetyl-CoA + Glyoxylate <=> (S)-Malate. (S)-Malate + CoA <=> Acetyl-CoA + H2O + Glyoxylate (R00472, EC 2.3.3.9). Catalysed by malate synthase: IS519_18910, IS519_18985, IS519_23585, IS519_24955.
(6) (S)-Malate <=> Oxaloacetate. Reaction R00342 (mdh), as in step 10 of reaction sequence 6.

Reaction sequence 28 (genes listed for only part of it)
(1) AMP <=> IMP. Reaction R00181. No gene is listed for this step.
(2) IMP <=> Inosine. IMP + H2O <=> Inosine + Orthophosphate (R01126, EC 3.1.3.5). Catalysed by 5'-nucleotidase: IS519_20970; 5'/3'-nucleotidase: surE (IS519_13040); 5'-nucleotidase / UDP-sugar diphosphatase: IS519_06485, IS519_06935.
(3) From the substrate of step 1: AMP <=> Adenosine. AMP + H2O <=> Adenosine + Orthophosphate (R00183, EC 3.1.3.5). Catalysed by 5'-nucleotidase: IS519_20970; 5'/3'-nucleotidase: surE; 5'-nucleotidase / UDP-sugar diphosphatase: IS519_06485, IS519_06935.
(4) Adenosine <=> Inosine. Adenosine + H2O <=> Inosine + Ammonia (R01560, EC 3.5.4.4). Catalysed by adenosine deaminase: IS519_16615; purine-nucleoside/S-methyl-5'-thioadenosine phosphorylase / adenosine deaminase: pgeF (IS519_07605).
(5) Inosine <=> Hypoxanthine. Inosine + Orthophosphate <=> Hypoxanthine + alpha-D-Ribose 1-phosphate (R01863, EC 2.4.2.1). Catalysed by purine-nucleoside phosphorylase: deoD (IS519_13840), deoD (IS519_18550); purine-nucleoside/S-methyl-5'-thioadenosine phosphorylase / adenosine deaminase: pgeF; purine/pyrimidine-nucleoside phosphorylase: IS519_17880.
(6) Hypoxanthine <=> Xanthine. Hypoxanthine + NAD+ + H2O <=> Xanthine + NADH + H+ (R01768, EC 1.17.1.4). Catalysed by xanthine dehydrogenase small subunit: xdhA (IS519_24805); xanthine dehydrogenase large subunit: xdhB (IS519_24810).
(7) Xanthine <=> Urate. Xanthine + NAD+ + H2O <=> Urate + NADH + H+ (R02103, EC 1.17.1.4). Catalysed by xanthine dehydrogenase small subunit: xdhA; xanthine dehydrogenase large subunit: xdhB.

Reaction sequence 29
(1) L-Glutamate <=> N-Acetyl-L-glutamate. Acetyl-CoA + L-Glutamate <=> CoA + N-Acetyl-L-glutamate (R00259, EC 2.3.1.1). Catalysed by argininosuccinate lyase / amino-acid N-acetyltransferase: argH (IS519_11735); amino-acid N-acetyltransferase: argA (IS519_06875).
(2) N-Acetyl-L-glutamate <=> N-Acetyl-L-glutamate 5-phosphate. ATP + N-Acetyl-L-glutamate <=> ADP + N-Acetyl-L-glutamate 5-phosphate (R02649, EC 2.7.2.8). Catalysed by acetylglutamate kinase: argB (IS519_11725).
(3) N-Acetyl-L-glutamate 5-phosphate <=> N-Acetyl-L-glutamate 5-semialdehyde. N-Acetyl-L-glutamate 5-semialdehyde + Orthophosphate + NADP+ <=> N-Acetyl-L-glutamate 5-phosphate + NADPH + H+ (R03443, EC 1.2.1.38). Catalysed by N-acetyl-gamma-glutamyl-phosphate reductase: argC (IS519_11720).
(4) N-Acetyl-L-glutamate 5-semialdehyde <=> N-Acetylornithine. N-Acetylornithine + 2-Oxoglutarate <=> N-Acetyl-L-glutamate 5-semialdehyde + L-Glutamate (R02283, EC 2.6.1.11). Catalysed by acetylornithine/N-succinyldiaminopimelate aminotransferase: IS519_11840.
(5) N-Acetylornithine <=> L-Ornithine. N-Acetylornithine + H2O <=> Acetate + L-Ornithine (R00669, EC 3.5.1.16). Catalysed by acetylornithine deacetylase: argE (IS519_11715).

Reaction sequence 30
(1) IMP <=> Xanthosine 5'-phosphate. IMP + NAD+ + H2O <=> Xanthosine 5'-phosphate + NADH + H+ (R01130, EC 1.1.1.205). Catalysed by IMP dehydrogenase: guaB (IS519_07265).
(2) Xanthosine 5'-phosphate <=> GMP. ATP + Xanthosine 5'-phosphate + Ammonia <=> AMP + Diphosphate + GMP (R01230, EC 6.3.5.2). Catalysed by GMP synthase (glutamine-hydrolysing): guaA (IS519_07260). Alternatively: ATP + Xanthosine 5'-phosphate + L-Glutamine + H2O <=> AMP + Diphosphate + GMP + L-Glutamate (R01231, EC 6.3.5.2). Catalysed by GMP synthase (glutamine-hydrolysing): guaA.
(3) GMP <=> GDP. ATP + GMP <=> ADP + GDP (R00332, EC 2.7.4.8). Catalysed by guanylate kinase: gmk (IS519_09655).
(4) GDP <=> GTP. ATP + GDP <=> ADP + GTP (R00330, EC 2.7.4.6). Catalysed by nucleoside-diphosphate kinase: ndk.

Reaction sequence 31
(1) UMP <=> UDP. ATP + UMP <=> ADP + UDP (R00158, EC 2.7.4.22). Catalysed by uridylate kinase: pyrH (IS519_14475).
(2) UDP <=> UTP. ATP + UDP <=> ADP + UTP (R00156, EC 2.7.4.6). Catalysed by nucleoside-diphosphate kinase: ndk.
(3) UTP <=> CTP. ATP + UTP + Ammonia <=> ADP + Orthophosphate + CTP (R00571, EC 6.3.4.2). Catalysed by CTP synthase: IS519_13010. Alternatively: ATP + UTP + L-Glutamine + H2O <=> ADP + Orthophosphate + CTP + L-Glutamate (R00573, EC 6.3.4.2). Catalysed by CTP synthase: IS519_13010.
(4) CTP <=> CDP. ATP + CDP <=> ADP + CTP (R00570, EC 2.7.4.6). Catalysed by nucleoside-diphosphate kinase: ndk.

Reaction sequence 32
(1) D-Glucuronate <=> D-Fructuronate (R01482, EC 5.3.1.12). Catalysed by glucuronate isomerase: uxaC (IS519_16575).
(2) D-Fructuronate <=> D-Mannonate. D-Mannonate + NAD+ <=> D-Fructuronate + NADH + H+ (R02454, EC 1.1.1.57). Catalysed by fructuronate reductase: IS519_16570.
(3) D-Mannonate <=> 2-Dehydro-3-deoxy-D-gluconate. D-Mannonate <=> 2-Dehydro-3-deoxy-D-gluconate + H2O (R05606, EC 4.2.1.8). Catalysed by mannonate dehydratase: uxuA (IS519_16545); mannonate dehydratase: IS519_16665.
(4) 2-Dehydro-3-deoxy-D-gluconate <=> 2-Dehydro-3-deoxy-6-phospho-D-gluconate. ATP + 2-Dehydro-3-deoxy-D-gluconate <=> ADP + 2-Dehydro-3-deoxy-6-phospho-D-gluconate (R01541, EC 2.7.1.45). Catalysed by 2-dehydro-3-deoxygluconokinase: IS519_00685, IS519_16580, IS519_16675, IS519_16930.
(5) 2-Dehydro-3-deoxy-6-phospho-D-gluconate <=> Pyruvate + D-Glyceraldehyde 3-phosphate. 2-Dehydro-3-deoxy-6-phospho-D-gluconate <=> D-Glyceraldehyde 3-phosphate + Pyruvate (R05605, EC 4.1.2.14). Catalysed by 2-dehydro-3-deoxyphosphogluconate aldolase / (4S)-4-hydroxy-2-oxoglutarate aldolase: IS519_00680, IS519_16585, IS519_16680, IS519_16925, IS519_25260.

Reaction sequence 33
(1) Sedoheptulose 7-phosphate <=> D-glycero-beta-D-manno-Heptose 7-phosphate (R05645, EC 5.3.1.28). Catalysed by D-sedoheptulose 7-phosphate isomerase: lpcA (IS519_14610).
(2) D-glycero-beta-D-manno-Heptose 7-phosphate <=> D-glycero-beta-D-manno-Heptose 1,7-bisphosphate. ATP + D-glycero-beta-D-manno-Heptose 7-phosphate <=> ADP + D-glycero-beta-D-manno-Heptose 1,7-bisphosphate (R05646, EC 2.7.1.167). Catalysed by D-beta-D-heptose 7-phosphate kinase / D-beta-D-heptose 1-phosphate adenosyltransferase: hldE (IS519_08230).
(3) D-glycero-beta-D-manno-Heptose 1,7-bisphosphate <=> D-glycero-beta-D-manno-Heptose 1-phosphate. D-glycero-beta-D-manno-Heptose 1,7-bisphosphate + H2O <=> D-glycero-beta-D-manno-Heptose 1-phosphate + Orthophosphate (R05647, EC 3.1.3.82). Catalysed by D-glycero-D-manno-heptose 1,7-bisphosphate phosphatase: gmhB (IS519_14310).
(4) D-glycero-beta-D-manno-Heptose 1-phosphate <=> ADP-D-glycero-beta-D-manno-heptose. ATP + D-glycero-beta-D-manno-Heptose 1-phosphate <=> Diphosphate + ADP-D-glycero-beta-D-manno-heptose (R05644, EC 2.7.7.70). Catalysed by D-beta-D-heptose 7-phosphate kinase / D-beta-D-heptose 1-phosphate adenosyltransferase: hldE.
(5) ADP-D-glycero-beta-D-manno-heptose <=> ADP-L-glycero-beta-D-manno-heptose (R05176, EC 5.1.3.20). Catalysed by ADP-L-glycero-D-manno-heptose 6-epimerase: rfaD (IS519_09495).

Reaction sequence 34
(1) L-Tyrosine <=> 3-(4-Hydroxyphenyl)pyruvate. L-Tyrosine + 2-Oxoglutarate <=> 3-(4-Hydroxyphenyl)pyruvate + L-Glutamate (R00734, EC 2.6.1.1, 2.6.1.57, 2.6.1.9). Catalysed by aspartate aminotransferase: IS519_21785; histidinol-phosphate aminotransferase: hisC, IS519_04760; aromatic-amino-acid transaminase: IS519_03980.
(2) 3-(4-Hydroxyphenyl)pyruvate <=> Homogentisate. 3-(4-Hydroxyphenyl)pyruvate + Oxygen <=> Homogentisate + CO2 (R02521, EC 1.13.11.27). Catalysed by 4-hydroxyphenylpyruvate dioxygenase: hppD (IS519_17420).

This pathway is Metabolic pathways - Vibrio crassostreae.
KEGG pathway vcra01100
